A KEGG organism pathway
Organism: Thermotoga sp. Cell2 (Prokaryotes > Bacteria > Thermotogota > Thermotoga)
Genes are placed on KEGG's reference pathway by orthology. The organism may not use every step.
Only part of this genome's gene assignments is listed here.

Genes:
CELL2_08115: glycoside hydrolase family 2 TIM barrel [K01190; EC 3.2.1.23]
CELL2_04915: alpha-mannosidase [K01191; EC 3.2.1.24]
CELL2_07935: glycoside hydrolase family 38 [K01191; EC 3.2.1.24]
CELL2_03245: alpha-L-fucosidase [K01206; EC 3.2.1.51]

The pathway described above: Other glycan degradation - Thermotoga sp. Cell2
KEGG pathway thz00511
Class: Metabolism > Glycan biosynthesis and metabolism
